One subsystem of AGORA2 Staphylococcus epidermidis NIHLM001, a genome-scale metabolic model of Staphylococcus epidermidis NIHLM001, version 2.01: 18 reactions and 4 genes.

- L-alanyl-L-aspartate + H2O ⇌ L-alanine + L-aspartate in the cytosol. Hydrolysis of L-alanyl-L-aspartate (EC 3.4.11.23), encoded by (HMPREF9975_RS04940 or map) or HMPREF9975_RS06295 or HMPREF9975_RS10360.
- L-alanyl-L-glutamine + H2O ⇌ L-alanine + L-glutamine in the cytosol. Hydrolysis of L-alanyl-L-glutamine (EC 3.4.11.23), encoded by (HMPREF9975_RS04940 or map) or HMPREF9975_RS06295 or HMPREF9975_RS10360.
- L-alanyl-L-glutamate + H2O ⇌ L-alanine + L-glutamate in the cytosol. Hydrolysis of L-alanyl-L-glutamate (EC 3.4.11.23), encoded by (map or HMPREF9975_RS04940) or HMPREF9975_RS06295 or HMPREF9975_RS10360.
- L-alanylglycine + H2O ⇌ L-alanine + Glycine in the cytosol. Hydrolysis of L-alanylglycine (EC 3.4.11.23), encoded by (map or HMPREF9975_RS04940) or HMPREF9975_RS06295 or HMPREF9975_RS10360.
- L-alanyl-L-histidine + H2O ⇌ L-alanine + L-histidine in the cytosol. Hydrolysis of L-alanyl-L-histidine (EC 3.4.11.23), encoded by (HMPREF9975_RS04940 or map) or HMPREF9975_RS06295 or HMPREF9975_RS10360.
- L-alanyl-L-leucine + H2O ⇌ L-alanine + L-leucine in the cytosol. Hydrolysis of L-alanyl-L-leucine (EC 3.4.11.23), encoded by (HMPREF9975_RS04940 or map) or HMPREF9975_RS06295 or HMPREF9975_RS10360.
- L-alanyl-L-threonine + H2O ⇌ L-alanine + L-threonine in the cytosol. Hydrolysis of L-alanyl-L-threonine (EC 3.4.11.23), encoded by (HMPREF9975_RS04940 or map) or HMPREF9975_RS06295 or HMPREF9975_RS10360.
- H2O + L-methionyl-L-alanine ⇌ L-alanine + L-methionine in the cytosol. Hydrolysis of L-methionyl-L-alanine (EC 3.4.11.23), encoded by (HMPREF9975_RS04940 or map) or HMPREF9975_RS06295 or HMPREF9975_RS10360.
- Glycyl-L-methionine + H2O ⇌ Glycine + L-methionine in the cytosol. Hydrolysis of Glycyl-L-methionine (EC 3.4.11.23), encoded by (HMPREF9975_RS04940 or map) or HMPREF9975_RS06295 or HMPREF9975_RS10360.
- Glycyl-L-asparagine + H2O ⇌ L-asparagine + Glycine in the cytosol. Hydrolysis of Glycyl-L-asparagine (EC 3.4.11.23), encoded by (map or HMPREF9975_RS04940) or HMPREF9975_RS06295 or HMPREF9975_RS10360.
- Glycyl-L-aspartate + H2O ⇌ L-aspartate + Glycine in the cytosol. Hydrolysis of Glycyl-L-aspartate (EC 3.4.11.23), encoded by (HMPREF9975_RS04940 or map) or HMPREF9975_RS06295 or HMPREF9975_RS10360.
- Glycyl-L-glutamine + H2O ⇌ L-glutamine + Glycine in the cytosol. Hydrolysis of Glycyl-L-glutamine (EC 3.4.11.23), encoded by (map or HMPREF9975_RS04940) or HMPREF9975_RS06295 or HMPREF9975_RS10360.
- Glycyl-L-glutamate + H2O ⇌ L-glutamate + Glycine in the cytosol. Hydrolysis of Glycyl-L-glutamate (EC 3.4.11.23), encoded by (HMPREF9975_RS04940 or map) or HMPREF9975_RS06295 or HMPREF9975_RS10360.
- Glycylleucine + H2O ⇌ Glycine + L-leucine in the cytosol. Hydrolysis of Glycylleucine (EC 3.4.11.2), encoded by (map or HMPREF9975_RS04940) or HMPREF9975_RS06295 or HMPREF9975_RS10360.
- Glycylphenylalanine + H2O ⇌ Glycine + L-phenylalanine in the cytosol. Hydrolysis of Glycylphenylalanine (EC 3.4.11.2), encoded by (HMPREF9975_RS04940 or map) or HMPREF9975_RS06295 or HMPREF9975_RS10360.
- Glycylproline + H2O ⇌ Glycine + L-proline in the cytosol. Hydrolysis of Prolylglycine (EC 3.4.13.18), encoded by (HMPREF9975_RS04940 or map) or HMPREF9975_RS06295 or HMPREF9975_RS10360.
- Glycyl-L-tyrosine + H2O ⇌ Glycine + L-tyrosine in the cytosol. Hydrolysis of Glycyl-L-tyrosine (EC 3.4.11.23), encoded by (map or HMPREF9975_RS04940) or HMPREF9975_RS06295 or HMPREF9975_RS10360.
- Gly-Cys + H2O → L-cysteine + Glycine in the cytosol. Gly-Cys aminopeptidase, encoded by (map or HMPREF9975_RS04940) or HMPREF9975_RS06295 or HMPREF9975_RS10360.

Subsystem: Peptide metabolism